AGORA2 Escherichia coli FRIK920: Tetrahydrobiopterin metabolism
Organism: Escherichia coli FRIK920
3 reactions and 2 genes.

- 6,7-dihydrobiopterin + H+ + NADH => NAD+ + 5,6,7,8-tetrahydrobiopterin in the cytosol. 6, 7-Dihydropteridine Reductase (EC 1.5.1.34), encoded by ECFRIK920_RS04680.
- GTP + H2O => 7,8-dihydroneopterin 3-triphosphate(4-) + Formate + H+ in the cytosol. GTP Cyclohydrolase I (EC 3.5.4.16), encoded by 1005483.3.3360_1.peg.
- 6,7-dihydrobiopterin + H+ + NADPH => NADP+ + 5,6,7,8-tetrahydrobiopterin in the cytosol. NADPH:6, 7-Dihydropteridine Oxidoreductase Ec:1.5.1.34, encoded by ECFRIK920_RS04680.